Path2Models BMID000000142670: genome-scale metabolic model of Blattabacterium sp. (Blaberus giganteus)
Generated automatically from KEGG and MetaCyc with the SuBliMinaL Toolbox for the Path2Models project (PMID 24180668). The file also holds 557 placeholder transport steps without genes, one for each metabolite, which are not listed.

The model has 486 reactions, 1056 metabolites and 239 genes. Metabolites by compartment: intracellular 512, extracellular 511, biomass 33.
The model assigns no subsystems; reactions are grouped by the KEGG pathway of their KEGG reaction, so a group may be only a fragment of its pathway. Arrows are two-way because the pipeline did not curate directions.

Subsystems (reactions, genes):
- Purine metabolism: 57, 31
- Fatty acid biosynthesis: 41, 10
- Pyrimidine metabolism: 34, 26
- Phenylalanine, tyrosine and tryptophan biosynthesis: 28, 18
- Citrate cycle (TCA cycle): 25, 21
- One carbon pool by folate: 24, 10
- Valine, leucine and isoleucine biosynthesis: 24, 10
- Aminoacyl-tRNA biosynthesis: 22, 22
- Carbon fixation in photosynthetic organisms: 19, 13
- Glycolysis / Gluconeogenesis: 19, 19
- Pyruvate metabolism: 19, 23
- Folate biosynthesis: 19, 7
- Glycine, serine and threonine metabolism: 18, 16
- Cysteine and methionine metabolism: 18, 8
- Carbon fixation pathways in prokaryotes: 17, 27
- Reactions with no subsystem: 15, 25
- Alanine, aspartate and glutamate metabolism: 15, 11
- Arginine and proline metabolism: 15, 12
- Peptidoglycan biosynthesis: 14, 10
- Lysine biosynthesis: 13, 10
- Methane metabolism: 11, 14
- Ubiquinone and other terpenoid-quinone biosynthesis: 11, 8
- Nicotinate and nicotinamide metabolism: 11, 6
- Pentose phosphate pathway: 10, 8
- Valine, leucine and isoleucine degradation: 10, 9
- Pantothenate and CoA biosynthesis: 10, 8
- Histidine metabolism: 10, 8
- Riboflavin metabolism: 9, 5
- Vitamin B6 metabolism: 9, 5
- Biotin metabolism: 8, 4
- Fructose and mannose metabolism: 7, 4
- Selenocompound metabolism: 7, 5
- Glyoxylate and dicarboxylate metabolism: 6, 5
- Amino sugar and nucleotide sugar metabolism: 6, 4
- Butanoate metabolism: 6, 11
- Glycerophospholipid metabolism: 6, 5
- Tyrosine metabolism: 5, 3
- D-Glutamine and D-glutamate metabolism: 5, 5
- Sulfur metabolism: 5, 3
- C5-Branched dibasic acid metabolism: 5, 7
- Terpenoid backbone biosynthesis: 5, 5
- Biosynthesis of unsaturated fatty acids: 4, 3
- Nitrogen metabolism: 4, 2
- Phenylalanine metabolism: 4, 2
- Thiamine metabolism: 4, 3
- Lipoic acid metabolism: 4, 2
- Propanoate metabolism: 3, 6
- Glucosinolate biosynthesis: 3, 1
- Glycerolipid metabolism: 3, 2
- Porphyrin and chlorophyll metabolism: 3, 3
- Lysine degradation: 2, 3
- Novobiocin biosynthesis: 2, 3
- Isoquinoline alkaloid biosynthesis: 2, 2
- Tropane, piperidine and pyridine alkaloid biosynthesis: 2, 2
- Lipopolysaccharide biosynthesis: 2, 2
- Inositol phosphate metabolism: 1, 1
- Pentose and glucuronate interconversions: 1, 1
- Biosynthesis of siderophore group nonribosomal peptides: 1, 1
- Atrazine degradation: 1, 2
- Taurine and hypotaurine metabolism: 1, 2
- Benzoxazinoid biosynthesis: 1, 1
- D-Alanine metabolism: 1, 1
- Tetracycline biosynthesis: 1, 4
- Aflatoxin biosynthesis: 1, 4
- Streptomycin biosynthesis: 1, 1
- Polyketide sugar unit biosynthesis: 1, 1
- Starch and sucrose metabolism: 1, 1
- Zeatin biosynthesis: 1, 1
- Cyanoamino acid metabolism: 1, 1
- Glutathione metabolism: 1, 1
- Biosynthesis of ansamycins: 1, 2

Biomass reaction BIOMASS_REACTION: glycine + L-tyrosine zwitterion + L-aspartate(1-) + L-lysinium(1+) + L-threonine zwitterion + L-isoleucine zwitterion + L-leucine zwitterion + L-valine zwitterion + L-argininium(1+) + L-asparagine zwitterion + glutamate(1-) + L-glutamine zwitterion + L-proline + L-histidine zwitterion + L-alanine zwitterion + L-serine + L-cysteine zwitterion + L-methionine zwitterion + L-phenylalanine + L-tryptophan zwitterion + AMP + GMP(3-) + CMP + UMP(2-) + dAMP + dGMP(2-) + dCMP(2-) + dTMP + glycogen + ATP => ADP + phosphate + biomass